Steroid biosynthesis - Rippkaea orientalis PCC 8802
KEGG pathway cyh00100
Organism: Rippkaea orientalis PCC 8802 (Prokaryotes > Bacteria > Cyanobacteriota > Rippkaea)
Derived from the reference map by orthology, which does not show that the pathway is active here.
Class: Metabolism > Lipid metabolism

Reactions:
trans,trans-Farnesyl diphosphate => Presqualene diphosphate. 2 trans,trans-Farnesyl diphosphate <=> Diphosphate + Presqualene diphosphate (R00702, EC 2.5.1.21). Catalysed by farnesyl-diphosphate farnesyltransferase: Cyan8802_0519.
Presqualene diphosphate => Squalene. Presqualene diphosphate + NADPH + H+ <=> Diphosphate + Squalene + NADP+ (R02872, EC 2.5.1.21). Catalysed by farnesyl-diphosphate farnesyltransferase: Cyan8802_0519.
